One subsystem of 267212.13 (emmamglass/ProbioticsAndWomensHealth), a genome-scale metabolic model of Neisseria bacilliformis: 44 reactions and 36 genes.
The model file names no subsystems; reactions are grouped by the subsystem or pathway that their identifiers have in BiGG, VMH, KEGG or MetaCyc, so a group may be only a fragment of its pathway.
The model names genes by KEGG entries, such as nma:NMA1129. These are probably homologs, not this organism's own genes.

1. 5-Methylcytosine aminohydrolase, EC 3.5.4.1
   5-Methylcytosine + H2O + H+ <-> Thymine + NH3  (cytosol)
   Genes: nma:NMA1129

2. CARBPSYN-RXN, EC 6.3.5.5
   L-Glutamine + H2CO3 + H2O + 2 ATP -> L-Glutamate + 2 ADP + Phosphate + 2 H+ + Carbamoylphosphate  (cytosol)
   Genes: nek:CGZ77_01685 or haxi:HAALTHF_04080n or nel:NELON_03630

3. ASPCARBTRANS-RXN, EC 2.1.3.2
   L-Aspartate + Carbamoylphosphate -> N-Carbamoyl-L-aspartate + Phosphate + H+  (cytosol)
   Genes: nmc:NMC0098 or nel:NELON_01180

4. Dihydroorotase, EC 3.5.2.3
   H+ + N-Carbamoyl-L-aspartate <-> H2O + S-Dihydroorotate  (cytosol)
   Genes: ngo:NGO0255

5. (S)-dihydroorotate:quinone oxidoreductase, EC 1.3.5.2
   S-Dihydroorotate + Chinone <-> Quinol + Orotate  (cytosol)
   Genes: nek:CGZ77_05320

6. OPRT, EC 2.4.2.10
   Orotidylic acid + PPi + H+ <-> Orotate + PRPP  (cytosol)
   Genes: nsi:A6J88_04230

7. UMP diphosphorylase, EC 2.4.2.9
   Uracil + PRPP -> PPi + H+ + UMP  (cytosol)
   Genes: nek:CGZ77_10935

8. Rxnqt-4150, EC 3.1.3.5
   H2O + UMP -> Uridine + Phosphate  (cytosol)
   Genes: nek:CGZ77_10445 or grc:GI584_21575 or bih:BIP78_1623 or gee:GM3708_2048

9. Cytidine Deaminase, EC 3.5.4.5
   H2O + H+ + Cytidine <-> NH3 + Uridine  (cytosol)
   Genes: dau:Daud_2046

10. Ump Kinase, EC 2.7.4.14, 2.7.4.22, 2.7.4.4
   ATP + H+ + UMP <-> UDP + ADP  (cytosol)
   Genes: nek:CGZ77_03730 or nek:CGZ77_09700

11. 5'-Nucleotidase (Dcmp), EC 3.1.3.-, 3.1.3.5
   dCMP + H2O -> Deoxycytidine + Phosphate  (cytosol)
   Genes: nek:CGZ77_10445 or grc:GI584_21575 or bih:BIP78_1623 or gee:GM3708_2048

12. Deoxycytidine aminohydrolase, EC 3.5.4.14, 3.5.4.5
   H2O + H+ + Deoxycytidine <-> NH3 + Deoxyuridine  (cytosol)
   Genes: dau:Daud_2046

13. Cytidine-5'-Monophosphate Phosphohydrolase, EC 3.1.3.5, 3.1.3.91
   H2O + CMP -> Cytidine + Phosphate  (cytosol)
   Genes: nek:CGZ77_10445 or grc:GI584_21575 or bih:BIP78_1623 or gee:GM3708_2048

14. Cytidine ribohydrolase, EC 3.2.2.3, 3.2.2.8
   H2O + Cytidine <-> D-Ribose + Cytosine  (cytosol)

15. Cytosine aminohydrolase, EC 3.5.4.1
   Cytosine + H2O + H+ -> Uracil + NH3  (cytosol)
   Genes: nma:NMA1129

16. Cytidine-5'-Monophosphate Phosphoribohydrolase, EC 3.2.2.10
   H2O + CMP <-> Cytosine + alpha-D-Ribose 5-phosphate  (cytosol)
   Genes: xpo:XPG1_2741

17. 3-Hydroxypropionate:Nadp+ Oxidoreductase, EC 1.1.1.-, 1.1.1.298
   Hydracrylic acid + NADP <-> 3-Oxopropanoate + NADPH + H+  (cytosol)
   Genes: lcd:clem_06870

18. Cytidylate Kinase, EC 2.7.4.14, 2.7.4.25
   ATP + CMP + H+ <-> CDP + ADP  (cytosol)
   Genes: nek:CGZ77_03730

19. 2'-Deoxycytidine diphosphate:oxidized-thioredoxin 2'-oxidoreductase, EC 1.17.4.1
   CDP + trdrd <-> H2O + dCDP + trdox  (cytosol)
   Genes: ecor:SAMEA4412678_2113 or nek:CGZ77_02250

20. Cytidylate Kinase, EC 2.7.4.14, 2.7.4.25
   ATP + H+ + dCMP <-> dCDP + ADP  (cytosol)
   Genes: nek:CGZ77_03730

21. Dcdp Phosphotransferase, EC 2.7.4.6
   ATP + dCDP <-> ADP + dCTP  (cytosol)
   Genes: nek:CGZ77_03710

22. Dctp Deaminase, EC 3.5.4.13
   dCTP + H2O + H+ <-> dUTP + NH3  (cytosol)
   Genes: nci:NCTC10296_01876

23. Dutp Pyrophosphatase, EC 3.6.1.19, 3.6.1.23
   H2O + dUTP -> PPi + 2 H+ + dUMP  (cytosol)
   Genes: nei:BG910_11795 or gct:GC56T3_0826 or nfv:FAH67_04720

24. 5'-Nucleotidase (Dump), EC 3.1.3.5
   dUMP + H2O -> Deoxyuridine + Phosphate  (cytosol)
   Genes: nek:CGZ77_10445 or grc:GI584_21575 or bih:BIP78_1623 or gee:GM3708_2048

25. ATP:dUMP phosphotransferase, EC 2.7.4.4, 2.7.4.9
   ATP + H+ + dUMP <-> ADP + dUDP  (cytosol)
   Genes: nek:CGZ77_00300

26. 2'-Deoxyuridine 5'-diphosphate:oxidized-thioredoxin, EC 1.17.4.1
   UDP + trdrd <-> dUDP + H2O + trdox  (cytosol)
   Genes: ecor:SAMEA4412678_2113 or nek:CGZ77_02250

27. Dudp Phosphotransferase, EC 2.7.4.6
   ATP + dUDP <-> ADP + dUTP  (cytosol)
   Genes: nek:CGZ77_03710

28. Thioredoxin Reductase (Nadph), EC 1.6.4.5, 1.8.1.9
   NADPH + H+ + trdox <-> NADP + trdrd  (cytosol)
   Genes: hjt:DVR14_15190 or psim:KR76_26690 or hdl:HALDL1_09755 or nel:NELON_05555

29. 5,10-Methylenetetrahydrofolate:dUMP C-methyltransferase, EC 2.1.1.45
   5-10-Methylenetetrahydrofolate + dUMP -> dTMP + Dihydrofolate  (cytosol)
   Genes: nmq:NMBM04240196_0526

30. 5'-nucleotidase (dTMP), EC 3.1.3.35, 3.1.3.5
   dTMP + H2O -> Thymidine + Phosphate  (cytosol)
   Genes: nek:CGZ77_10445 or grc:GI584_21575 or bih:BIP78_1623 or gee:GM3708_2048

31. Thymidylate Kinase, EC 2.7.4.12, 2.7.4.13, 2.7.4.9
   ATP + H+ + dTMP <-> dTDP + ADP  (cytosol)
   Genes: nek:CGZ77_00300

32. Dtdp Phosphotransferase, EC 2.7.4.6
   ATP + dTDP <-> ADP + TTP  (cytosol)
   Genes: nek:CGZ77_03710

33. ATP:CDP phosphotransferase, EC 2.7.4.6
   ATP + CDP <-> ADP + CTP  (cytosol)
   Genes: nek:CGZ77_03710

34. CTP aminohydrolase, EC 3.5.4.13
   CTP + H2O + H+ <-> UTP + NH3  (cytosol)
   Genes: nci:NCTC10296_01876

35. CTP synthase, EC 6.3.4.2
   H2O + ATP + L-Glutamine + UTP -> ADP + Phosphate + L-Glutamate + CTP + 2 H+  (cytosol)
   Genes: hhm:BN341_18130 or nek:CGZ77_00265

36. Utp:Ammonia Ligase (Adp-Forming), EC 6.3.4.2
   ATP + NH3 + UTP -> ADP + Phosphate + CTP + 2 H+  (cytosol)
   Genes: hhm:BN341_18130 or nek:CGZ77_00265

37. ATP:UDP phosphotransferase, EC 2.7.4.6
   ATP + UDP <-> ADP + UTP  (cytosol)
   Genes: nek:CGZ77_03710

38. 2',3'-Cyclic UMP 3'-nucleotidohydrolase, EC 3.1.4.16
   2',3'-Cyclic UMP + H2O <-> 3'-UMP + H+  (cytosol)
   Genes: grc:GI584_21575 or gee:GM3708_2048

39. 3'-nucleotidase (3'-UMP), EC 3.1.3.6
   H2O + 3'-UMP -> Phosphate + Uridine  (cytosol)
   Genes: grc:GI584_21575 or gee:GM3708_2048

40. 2',3'-Cyclic CMP 3'-nucleotidohydrolase, EC 3.1.4.16
   2',3'-Cyclic CMP + H2O <-> 3'-CMP + H+  (cytosol)
   Genes: grc:GI584_21575 or gee:GM3708_2048

41. 3'-nucleotidase (3'-cMP), EC 3.1.3.6
   H2O + 3'-CMP -> Phosphate + Cytidine  (cytosol)
   Genes: grc:GI584_21575 or gee:GM3708_2048

42. ODCase, EC 4.1.1.23
   H+ + Orotidylic acid -> CO2 + UMP  (cytosol)
   Genes: nei:BG910_02575

43. P1,P4-Bis(5'-Uridyl)-Tetraphosphate Uridylohydrolase, EC 3.6.1.17
   UppppU + H2O -> UTP + H+ + UMP  (cytosol)
   Genes: ttn:TTX_1445

44. Atp:2'-Deoxy-5-Hydroxymethylcytidine-5'-Diphosphate Phosphotransferase, EC 2.7.4.6
   2'-Deoxy-5-hydroxymethylcytidine-5'-diphosphate + ATP <-> 2'-Deoxy-5-hydroxymethylcytidine-5'-triphosphate + ADP  (cytosol)
   Genes: nek:CGZ77_03710

Subsystem: Pyrimidine metabolism